A KEGG organism pathway
Organism: Corynebacterium ulcerans 05146 (Prokaryotes > Bacteria > Actinomycetota > Corynebacterium)
Genes are placed on KEGG's reference pathway by orthology. The organism may not use every step.
Only part of this genome's gene assignments is listed here.

Genes
* dnaK (Cul05146_2094): molecular chaperone DnaK [K04043]
* groL (Cul05146_0503): 60 kDa chaperonin [K04077; EC 5.6.1.7]
* groEl2 (Cul05146_1996): 60 kDa chaperonin (GroEL protein) (Protein Cpn60) [K04077; EC 5.6.1.7]

The pathway described above: Integrated stress response (ISR) signaling pathway - Corynebacterium ulcerans 05146
KEGG pathway cuz04156
Class: Cellular Processes > Cell growth and death
